prolinebiosynthesisII(fromarginine) in an organism or community that the file does not name
Subsystem of PlantCoreMetabolism v1.3.0 (cropsinsilico/ODE_FBA_Photosynthesis2021), a genome-scale metabolic model of an organism or community that the file does not name. It holds 6 reactions and 3 genes.

1. ORNITHINE-GLU-AMINOTRANSFORASE-RXN:Ornithine--oxo-acid aminotransferase, EC 2.6.1.13
   2-KETOGLUTARATE + L-ORNITHINE ⇌ L GLUTAMATE GAMMA SEMIALDEHYDE + L-Glutamate  (mitochondrion)

2. SPONTPRO-RXN:NIL
   L GLUTAMATE GAMMA SEMIALDEHYDE ⇌ H2O + L-DELTA-PYRROLINE_5-CARBOXYLATE + H+  (mitochondrion)

3. ORNCARBAMTRANSFER-RXN:Ornithine carbamoyltransferase, EC 2.1.3.3
   L-ORNITHINE + CARBAMOYL-P ⇌ H+ + L-CITRULLINE + Pi  (plastid)
   Genes: Glyma.04G030500 or Glyma.06G030600

4. SPONTPRO-RXN:NIL
   L-GLUTAMATE-GAMMA-SEMIALDEHYDE_c ⇌ L-DELTA1-PYRROLINE-5-CARBOXYLATE_c + H2O  (cytoplasm)

5. PYRROLINECARBREDUCT-RXN:Pyrroline-5-carboxylate reductase, EC 1.5.1.2
   L-DELTA1-PYRROLINE-5-CARBOXYLATE_c + NADH + H+ → NAD + L-Proline  (cytoplasm)
   Genes: Glyma.03G129100

6. PYRROLINECARBREDUCT-RXN:Pyrroline-5-carboxylate reductase, EC 1.5.1.2
   H+ + L-DELTA1-PYRROLINE-5-CARBOXYLATE_c + NADPH → L-Proline + NADP  (cytoplasm)
   Genes: Glyma.03G129100